AGORA2 Bacteroides ovatus CL02T12C04: Beta-alanine metabolism
Organism: Bacteroides ovatus CL02T12C04
8 reactions and 19 genes.

1. 2,2-iminodipropanoate:NAD+ oxidoreductase (L-alanine-forming) (22IDPOR)
   Alanopine + H2O + NAD+ <=> L-alanine + H+ + NADH + Pyruvate  (cytosol)
   Genes: metF [WP_004299949.1]

2. N-(D-1-carboxyethyl)-beta-alanine:NAD+ oxidoreductase(beta-alanine-forming) (CEBALAOR)
   beta-Alanopine + H2O + NAD+ <=> beta-alanine + H+ + NADH + Pyruvate  (cytosol)
   Genes: Bovatus_RS16585 [WP_004298088.1] or HMPREF1069_RS28175 or Bovatus_RS09290 [WP_004301099.1] or HMPREF1069_RS18635 or HMPREF1069_RS09045

3. N-Acetyl-beta-alanine amidohydrolase (NABALAAH)
   H2O + N-Acetyl-beta-alanine <=> Acetate + beta-alanine  (cytosol)
   Genes: WP_004322273.1 or HMPREF1069_RS01700 or HMPREF1069_RS01705 or HMPREF1069_RS21250 or nagA [WP_004295719.1] or nagA [WP_004295720.1]

4. Aminobutyraldehyde Dehydrogenase (ABUTD), EC 1.2.1.-, 1.2.1.19, 1.2.1.3
   4-Aminobutanal + H2O + NAD+ => 4-Aminobutanoate + 2 H+ + NADH  (cytosol)
   Genes: (HMPREF1069_RS10365 or WP_004320159.1 or HMPREF1069_RS03905) or (HMPREF1069_RS20920 or Bovatus_RS18350 [WP_004299708.1])

5. 4-Aminobutyraldehyde:nad[c]+ oxidoreductase (ABUTR), EC 1.2.1.3
   4-Aminobutanal + H2O + NADP+ <=> 4-Aminobutanoate + 2 H+ + NADPH  (cytosol)
   Genes: WP_004320159.1 or HMPREF1069_RS10365 or HMPREF1069_RS03905

6. Aspartate 1-Decarboxylase (ASP1DC), EC 4.1.1.11, 4.1.1.15
   L-aspartate + H+ => beta-alanine + CO2  (cytosol)
   Genes: 997885.3.2805.peg

7. beta-Alanyl-CoA cmmonia-lyase (BACOAAL)
   beta-Alanyl-CoA <=> H+ + Ammonium + acryloyl-CoA(4-)  (cytosol)
   Genes: HMPREF1069_RS20525 or argH [WP_004305025.1]

8. Beta-Aminopropion Aldehyde:NAD+ Oxidoreductase (BAMPPALDOX)
   beta-Aminopropion aldehyde + H2O + NAD+ => beta-alanine + 2 H+ + NADH  (cytosol)
   Genes: HMPREF1069_RS10365 or WP_004320159.1 or HMPREF1069_RS03905